AGORA2 Campylobacter jejuni subsp jejuni 1997 1: Drug metabolism
Organism: Campylobacter jejuni subsp jejuni 1997 1
5 reactions and 2 genes.

1. Chloramphenicol Microbiota nitroreduction (CAP_NR)
   Chloramphenicol + H+ + NADPH ⇌ H2O + NADP+ + Nitrosochloramphenicol  (cytosol)
   Genes: 889221.3.1085.peg or 889221.3.1086.peg

2. Cytochrome Cbb3 oxidase (Ubiquinol), periplasmatic (CCOuqpp)
   4 H+ [cytosol] + 0.5 O2 [cytosol] + Ubiquinol-8 [cytosol] → H2O [cytosol] + 4 H+ [periplasm] + Ubiquinone-8 [cytosol]

3. Clonazepam Microbiota nitroreduction (CZP_NR)
   Clonazepam + 3 H+ + 3 NADPH ⇌ 7-Aminoclonazepam + 2 H2O + 3 NADP+  (cytosol)
   Genes: 889221.3.1085.peg or 889221.3.1086.peg

4. H+/K+ Gastric/Non-Gastric P-ATPase And ABC ATPase, periplasmatic (HKtpp), EC 3.6.3.10, 3.6.3.12
   ATP [cytosol] + H2O [cytosol] + potassium [periplasm] → ADP [cytosol] + H+ [periplasm] + potassium [cytosol] + phosphate [cytosol]

5. Nitrazepam Microbiota nitroreduction (NZP_NR)
   3 H+ + 3 NADPH + Nitrazepam, Benzalin, Neozepam ⇌ 7-Amino Nitrozepam + 2 H2O + 3 NADP+  (cytosol)
   Genes: 889221.3.1085.peg or 889221.3.1086.peg

Genes: 889221.3.1085.peg, 889221.3.1086.peg